Cardiolipin Biosynthesis CL(20:3(11Z,14Z,17Z)/20:5(5Z,8Z,11Z,14Z,17Z)/16:1(9Z)/20:4(5Z,8Z,11Z,14Z)) (SMP0337634)

Organism: Mus musculus
Category: Metabolite Pathway / Metabolic

Description:
Cardiolipin (CL) is an important component of the inner mitochondrial membrane where it constitutes about 20% of the total lipid composition. It is essential for the optimal function of numerous enzymes that are involved in mitochondrial energy metabolism (Wikipedia). Cardiolipin biosynthesis occurs mainly in the mitochondria, but there also exists an alternative synthesis route for CDP-diacylglycerol that takes place in the endoplasmic reticulum. This second route may supplement this pathway. All membrane-localized enzymes are coloured dark green in the image. First, dihydroxyacetone phosphate (or glycerone phosphate) from glycolysis is used by the cytosolic enzyme glycerol-3-phosphate dehydrogenase [NAD(+)] to synthesize sn-glycerol 3-phosphate. Second, the mitochondrial outer membrane enzyme glycerol-3-phosphate acyltransferase esterifies an acyl-group to the sn-1 position of sn-glycerol 3-phosphate to form 1-acyl-sn-glycerol 3-phosphate (lysophosphatidic acid or LPA). Third, the enzyme 1-acyl-sn-glycerol-3-phosphate acyltransferase converts LPA into phosphatidic acid (PA or 1,2-diacyl-sn-glycerol 3-phosphate) by esterifying an acyl-group to the sn-2 position of the glycerol backbone. PA is then transferred to the inner mitochondrial membrane to continue cardiolipin synthesis. Fourth, magnesium-dependent phosphatidate cytidylyltransferase catalyzes the conversion of PA into CDP-diacylglycerol. Fifth, CDP-diacylglycerol--glycerol-3-phosphate 3-phosphatidyltransferase synthesizes phosphatidylglycerophosphate (PGP). Sixth, phosphatidylglycerophosphatase and protein-tyrosine phosphatase dephosphorylates PGP to form phosphatidylglycerol (PG). Last, cardiolipin synthase catalyzes the synthesis of cardiolipin by transferring a phosphatidyl group from a second CDP-diacylglycerol to PG. It requires a divalent metal cation cofactor.

Reactions among these elements:
1. Dihydroxyacetone phosphate + NADH => Glycerol 3-phosphate + NAD; enzyme: Glycerol-3-phosphate dehydrogenase [NAD(+)], cytoplasmic (Gpd1)

Proteins:
Glycerol-3-phosphate dehydrogenase [NAD(+)], cytoplasmic (Gpd1, P13707); Glycerol-3-phosphate dehydrogenase [NAD(+)], cytoplasmic (Gpd1, Q5DTS5); 1-Acyl-sn-glycerol-3-phosphate acyltransferase epsilon (Agpat5, Q9D1E8); 1-acyl-sn-glycerol-3-phosphate acyltransferase epsilon (Agpat5, Q8CGN6); Phosphatidate cytidylyltransferase 2 (Cds2, Q99L43); Phosphatidate cytidylyltransferase 2 (Cds2, Q6NSU1); CDP-diacylglycerol--glycerol-3-phosphate 3-phosphatidyltransferase, mitochondrial (Pgs1, Q8BHF7); CDP-diacylglycerol--glycerol-3-phosphate 3-phosphatidyltransferase, mitochondrial (Pgs1, Q8R4R7); Phosphatidylglycerophosphatase and protein-tyrosine phosphatase 1 (Ptpmt1, Q66GT5); Phosphatidylglycerophosphatase and protein-tyrosine phosphatase 1 (Ptpmt1, Q9D622); Glycerol-3-phosphate acyltransferase; Cardiolipin synthase

Genes in the diagram:
Gpam, Crls1

Metabolites:
CDP-DG(16:1(9Z)/20:4(5Z,8Z,11Z,14Z)); Coenzyme A; Cytidine monophosphate; Cytidine triphosphate; Dihydroxyacetone phosphate; Eicosapentaenoyl-CoA; Eicosatrienoyl-CoA; Glycerol 3-phosphate; Hydrogen Ion; NAD; NADH; PG(16:0/16:0); Phosphate; Pyrophosphate; Water

References:
PMID 3027100, PMID 3755721, PMID 3015943, PMID 1721057, PMID 16682971, PMID 16141072